Phosphatidylethanolamine Biosynthesis PE(18:0/22:4(7Z,10Z,13Z,16Z)) (SMP0087633, PW088652)

Organism: Rattus norvegicus
Category: Metabolite Pathway / Metabolic
Propagated by homology from PW016095

Summary:
Phosphatidylethanolamines (PE) are a class of phospholipids that incorporate a phosphoric acid headgroup into a diacylglycerol backbone. They are the second most abundant phospholipid in eukaryotic cell membranes, and contrary to phosphatidylcholine, it is concentrated with phosphatidylserine in the cell membrane's inner leaflet. In the visualization, all enzymes that are dark green in colour are membrane-localized. The first pathway synthesizes phosphatidylethanolamine from ethanolamine via the Kennedy pathway. First, the cytosol-localized enzyme choline/ethanolamine kinase catalyzes the conversion of choline into phosphocholine. Second, choline-phosphate cytidylyltransferase, localized to the endoplasmic reticulum membrane, catalyzes the conversion of phosphocholine to CDP-choline. Last, choline/ethanolaminephosphotransferase catalyzes phosphatidylcholine biosynthesis from CDP-choline. It requires either magnesium or manganese ions as cofactors. Phosphatidylethanolamine is also synthesized from phosphatidylserine at the mitochondrial inner membrane by phosphatidylserine decarboxylase. Phosphatidylserine, itself, is synthesized using a base-exchange reaction with phosphatidylcholine. This reaction is catalyzed by phosphatidylserine synthase which is located in the endoplasmic reticulum membrane.

Reactions:
1. PC(18:0/22:4(7Z,10Z,13Z,16Z)) + L-Serine => PS(18:0/22:4(7Z,10Z,13Z,16Z)) + Choline; catalysed by Phosphatidylserine synthase 1 (Ptdss1); EC 2.7.8.-
2. Transport: PS(18:0/22:4(7Z,10Z,13Z,16Z)) [Endoplasmic Reticulum Membrane] => PS(18:0/22:4(7Z,10Z,13Z,16Z)) [Mitochondrial Inner Membrane]
3. PS(18:0/22:4(7Z,10Z,13Z,16Z)) => PE(18:0/22:4(7Z,10Z,13Z,16Z)) + Carbon dioxide; catalysed by Phosphatidylserine decarboxylase proenzyme, mitochondrial (Pisd)
4. Transport: PE(18:0/22:4(7Z,10Z,13Z,16Z)) [Endoplasmic Reticulum Membrane] => PE(18:0/22:4(7Z,10Z,13Z,16Z)) [Mitochondrial Inner Membrane]
5. Ethanolamine + Adenosine triphosphate => Adenosine diphosphate + Hydrogen Ion + O-Phosphoethanolamine; catalysed by Choline/ethanolamine kinase (Chka); EC 2.7.1.82
6. Cytidine triphosphate + O-Phosphoethanolamine => CDP-Ethanolamine + Pyrophosphate; catalysed by Ethanolamine-phosphate cytidylyltransferase (Pcyt2); EC 2.7.7.14
7. CDP-Ethanolamine + DG(18:0/22:4(7Z,10Z,13Z,16Z)/0:0) => Cytidine monophosphate + PE(18:0/22:4(7Z,10Z,13Z,16Z)); catalysed by Cholinephosphotransferase 1 (Chpt1)

Linked pathways:
Phosphatidylcholine Biosynthesis via PC(18:0/22:4(7Z,10Z,13Z,16Z))

Proteins:
Phosphatidylserine decarboxylase proenzyme, mitochondrial (Pisd, D3ZAW2); Phosphatidylserine synthase 1 (Ptdss1, Q5PQL5); Ethanolamine-phosphate cytidylyltransferase (Pcyt2, O88637); Choline kinase alpha (Chka, Q01134); Cholinephosphotransferase 1 (Chpt1, Q66H21)

Metabolites:
Adenosine diphosphate; Adenosine triphosphate; CDP-Ethanolamine; Carbon dioxide; Choline; Cytidine monophosphate; Cytidine triphosphate; DG(18:0/22:4(7Z,10Z,13Z,16Z)/0:0); Ethanolamine; Hydrogen Ion; L-Serine; O-Phosphoethanolamine; PC(18:0/22:4(7Z,10Z,13Z,16Z)); PE(18:0/22:4(7Z,10Z,13Z,16Z)); PS(18:0/22:4(7Z,10Z,13Z,16Z)); Pyrophosphate

References:
PMID 15057822, PMID 15632090, PMID 22673903, PMID 15489334, PMID 6862014, PMID 2618245